Fatty acid biosynthesis in Escherichia coli KTE190
Subsystem of AGORA2 Escherichia coli KTE190, a genome-scale metabolic model of Escherichia coli KTE190, version 2.01. It holds 3 reactions and 2 genes.

- 3-Hydroxy-OPC4-CoA + NAD+ ⇌ 3-Oxo-OPC4-CoA + H+ + NADH in the cytosol. 3-Hydroxy-OPC4-CoA :NAD+ Oxidoreductase, encoded by A13Q_RS09410 or A13Q_RS01695.
- 3-Hydroxy-OPC6-CoA + NAD+ ⇌ 3-Oxo-OPC6-CoA + H+ + NADH in the cytosol. 3-Hydroxy-OPC6-CoA:NAD+ Oxidoreductase, encoded by A13Q_RS01695 or A13Q_RS09410.
- 3-Hydroxy-OPC8-CoA + NAD+ ⇌ 3-Oxo-OPC8-CoA + H+ + NADH in the cytosol. 3-Hydroxy-OPC8-CoA:NAD+ Oxidoreductase, encoded by A13Q_RS09410 or A13Q_RS01695.

Genes: A13Q_RS09410, A13Q_RS01695